Exchange/demand reaction in Bifidobacterium bifidum NCIMB 41171
Subsystem of AGORA2 Bifidobacterium bifidum NCIMB 41171, a genome-scale metabolic model of Bifidobacterium bifidum NCIMB 41171, version 2.01. It holds 161 reactions and 108 genes.

- ATP + H2O → ADP + H+ + phosphate in the cytosol. Demand for ATP, Cytosolic, no gene assigned. MetaNetX MNXR892.
- → DNA replication in the cytosol. DNA replication, encoded by (398513.5.peg.111 and 398513.5.peg.1174 and 398513.5.peg.1238 and 398513.5.peg.1261 and 398513.5.peg.1262 and 398513.5.peg.1323 and 398513.5.peg.1340 and 398513.5.peg.1342 and 398513.5.peg.1679 and 398513.5.peg.1749 and 398513.5.peg.1750 and 398513.5.peg.1753 and 398513.5.peg.1755 and 398513.5.peg.236 and 398513.5.peg.508 and 398513.5.peg.51 and 398513.5.peg.702 and 398513.5.peg.708 and 398513.5.peg.787) or (398513.5.peg.111 and 398513.5.peg.1174 and 398513.5.peg.1238 and 398513.5.peg.1261 and 398513.5.peg.1262 and 398513.5.peg.1323 and 398513.5.peg.1340 and 398513.5.peg.1342 and 398513.5.peg.1749 and 398513.5.peg.1750 and 398513.5.peg.1753 and 398513.5.peg.1755 and 398513.5.peg.236 and 398513.5.peg.327 and 398513.5.peg.508 and 398513.5.peg.51 and 398513.5.peg.702 and 398513.5.peg.708 and 398513.5.peg.787) or (398513.5.peg.111 and 398513.5.peg.1174 and 398513.5.peg.1238 and 398513.5.peg.1261 and 398513.5.peg.1262 and 398513.5.peg.1323 and 398513.5.peg.1340 and 398513.5.peg.1342 and 398513.5.peg.1749 and 398513.5.peg.1750 and 398513.5.peg.1753 and 398513.5.peg.1755 and 398513.5.peg.236 and 398513.5.peg.508 and 398513.5.peg.51 and 398513.5.peg.702 and 398513.5.peg.708 and 398513.5.peg.787 and 398513.5.peg.942) or (398513.5.peg.111 and 398513.5.peg.1238 and 398513.5.peg.1261 and 398513.5.peg.1262 and 398513.5.peg.1323 and 398513.5.peg.1340 and 398513.5.peg.1342 and 398513.5.peg.1679 and 398513.5.peg.1684 and 398513.5.peg.1749 and 398513.5.peg.1750 and 398513.5.peg.1753 and 398513.5.peg.1755 and 398513.5.peg.236 and 398513.5.peg.508 and 398513.5.peg.51 and 398513.5.peg.702 and 398513.5.peg.708 and 398513.5.peg.787) or (398513.5.peg.111 and 398513.5.peg.1238 and 398513.5.peg.1261 and 398513.5.peg.1262 and 398513.5.peg.1323 and 398513.5.peg.1340 and 398513.5.peg.1342 and 398513.5.peg.1684 and 398513.5.peg.1749 and 398513.5.peg.1750 and 398513.5.peg.1753 and 398513.5.peg.1755 and 398513.5.peg.236 and 398513.5.peg.327 and 398513.5.peg.508 and 398513.5.peg.51 and 398513.5.peg.702 and 398513.5.peg.708 and 398513.5.peg.787) or (398513.5.peg.111 and 398513.5.peg.1238 and 398513.5.peg.1261 and 398513.5.peg.1262 and 398513.5.peg.1323 and 398513.5.peg.1340 and 398513.5.peg.1342 and 398513.5.peg.1684 and 398513.5.peg.1749 and 398513.5.peg.1750 and 398513.5.peg.1753 and 398513.5.peg.1755 and 398513.5.peg.236 and 398513.5.peg.508 and 398513.5.peg.51 and 398513.5.peg.702 and 398513.5.peg.708 and 398513.5.peg.787 and 398513.5.peg.942).
- → Protein biosynthesis in the cytosol. Protein biosynthesis, encoded by (398513.5.peg.1006 and 398513.5.peg.1030 and 398513.5.peg.1257 and 398513.5.peg.1258 and 398513.5.peg.1291 and 398513.5.peg.1400 and 398513.5.peg.1401 and 398513.5.peg.1402 and 398513.5.peg.1411 and 398513.5.peg.1443 and 398513.5.peg.1480 and 398513.5.peg.1481 and 398513.5.peg.1494 and 398513.5.peg.1504 and 398513.5.peg.1505 and 398513.5.peg.1511 and 398513.5.peg.1512 and 398513.5.peg.1513 and 398513.5.peg.1514 and 398513.5.peg.1515 and 398513.5.peg.1516 and 398513.5.peg.1517 and 398513.5.peg.1518 and 398513.5.peg.1519 and 398513.5.peg.1520 and 398513.5.peg.1521 and 398513.5.peg.1522 and 398513.5.peg.1523 and 398513.5.peg.1524 and 398513.5.peg.1525 and 398513.5.peg.1526 and 398513.5.peg.1527 and 398513.5.peg.1528 and 398513.5.peg.1529 and 398513.5.peg.1530 and 398513.5.peg.1531 and 398513.5.peg.1535 and 398513.5.peg.1536 and 398513.5.peg.1537 and 398513.5.peg.1539 and 398513.5.peg.1566 and 398513.5.peg.1582 and 398513.5.peg.1624 and 398513.5.peg.1665 and 398513.5.peg.1678 and 398513.5.peg.1698 and 398513.5.peg.1748 and 398513.5.peg.1789 and 398513.5.peg.240 and 398513.5.peg.245 and 398513.5.peg.279 and 398513.5.peg.443 and 398513.5.peg.495 and 398513.5.peg.511 and 398513.5.peg.54 and 398513.5.peg.570 and 398513.5.peg.587 and 398513.5.peg.588 and 398513.5.peg.747 and 398513.5.peg.748 and 398513.5.peg.771 and 398513.5.peg.772 and 398513.5.peg.773 and 398513.5.peg.774 and 398513.5.peg.875 and 398513.5.peg.893 and 398513.5.peg.90 and 398513.5.peg.908 and 398513.5.peg.91 and 398513.5.peg.923 and 398513.5.peg.924 and 398513.5.peg.941 and 398513.5.peg.943 and 398513.5.peg.944 and 398513.5.peg.979 and 398513.5.peg.992 and 398513.5.peg.999) or (398513.5.peg.1006 and 398513.5.peg.1030 and 398513.5.peg.1257 and 398513.5.peg.1258 and 398513.5.peg.1291 and 398513.5.peg.1400 and 398513.5.peg.1401 and 398513.5.peg.1402 and 398513.5.peg.1411 and 398513.5.peg.1443 and 398513.5.peg.1480 and 398513.5.peg.1481 and 398513.5.peg.1494 and 398513.5.peg.1504 and 398513.5.peg.1505 and 398513.5.peg.1511 and 398513.5.peg.1512 and 398513.5.peg.1513 and 398513.5.peg.1514 and 398513.5.peg.1515 and 398513.5.peg.1516 and 398513.5.peg.1517 and 398513.5.peg.1518 and 398513.5.peg.1519 and 398513.5.peg.1520 and 398513.5.peg.1521 and 398513.5.peg.1522 and 398513.5.peg.1523 and 398513.5.peg.1524 and 398513.5.peg.1525 and 398513.5.peg.1526 and 398513.5.peg.1527 and 398513.5.peg.1528 and 398513.5.peg.1529 and 398513.5.peg.1530 and 398513.5.peg.1531 and 398513.5.peg.1535 and 398513.5.peg.1536 and 398513.5.peg.1537 and 398513.5.peg.1539 and 398513.5.peg.1566 and 398513.5.peg.1582 and 398513.5.peg.1624 and 398513.5.peg.1665 and 398513.5.peg.1678 and 398513.5.peg.1698 and 398513.5.peg.1748 and 398513.5.peg.1789 and 398513.5.peg.240 and 398513.5.peg.245 and 398513.5.peg.279 and 398513.5.peg.443 and 398513.5.peg.495 and 398513.5.peg.511 and 398513.5.peg.54 and 398513.5.peg.570 and 398513.5.peg.587 and 398513.5.peg.588 and 398513.5.peg.747 and 398513.5.peg.748 and 398513.5.peg.875 and 398513.5.peg.893 and 398513.5.peg.90 and 398513.5.peg.908 and 398513.5.peg.91 and 398513.5.peg.923 and 398513.5.peg.924 and 398513.5.peg.941 and 398513.5.peg.943 and 398513.5.peg.944 and 398513.5.peg.979 and 398513.5.peg.992 and 398513.5.peg.999) or (398513.5.peg.1006 and 398513.5.peg.1030 and 398513.5.peg.1257 and 398513.5.peg.1258 and 398513.5.peg.1291 and 398513.5.peg.1400 and 398513.5.peg.1401 and 398513.5.peg.1402 and 398513.5.peg.1411 and 398513.5.peg.1443 and 398513.5.peg.1480 and 398513.5.peg.1481 and 398513.5.peg.1494 and 398513.5.peg.1504 and 398513.5.peg.1505 and 398513.5.peg.1511 and 398513.5.peg.1512 and 398513.5.peg.1513 and 398513.5.peg.1514 and 398513.5.peg.1515 and 398513.5.peg.1516 and 398513.5.peg.1517 and 398513.5.peg.1518 and 398513.5.peg.1519 and 398513.5.peg.1520 and 398513.5.peg.1521 and 398513.5.peg.1522 and 398513.5.peg.1523 and 398513.5.peg.1524 and 398513.5.peg.1526 and 398513.5.peg.1527 and 398513.5.peg.1528 and 398513.5.peg.1529 and 398513.5.peg.1530 and 398513.5.peg.1531 and 398513.5.peg.1536 and 398513.5.peg.1537 and 398513.5.peg.1539 and 398513.5.peg.1566 and 398513.5.peg.1582 and 398513.5.peg.1624 and 398513.5.peg.1678 and 398513.5.peg.1698 and 398513.5.peg.1748 and 398513.5.peg.1789 and 398513.5.peg.240 and 398513.5.peg.245 and 398513.5.peg.279 and 398513.5.peg.443 and 398513.5.peg.495 and 398513.5.peg.511 and 398513.5.peg.54 and 398513.5.peg.570 and 398513.5.peg.587 and 398513.5.peg.588 and 398513.5.peg.747 and 398513.5.peg.748 and 398513.5.peg.771 and 398513.5.peg.772 and 398513.5.peg.773 and 398513.5.peg.774 and 398513.5.peg.875 and 398513.5.peg.893 and 398513.5.peg.90 and 398513.5.peg.908 and 398513.5.peg.91 and 398513.5.peg.923 and 398513.5.peg.924 and 398513.5.peg.941 and 398513.5.peg.943 and 398513.5.peg.944 and 398513.5.peg.992 and 398513.5.peg.999).
- → RNA transcription in the cytosol. RNA transcription, encoded by 398513.5.peg.1007 and 398513.5.peg.1072 and 398513.5.peg.1078 and 398513.5.peg.1079 and 398513.5.peg.1538 and 398513.5.peg.1546 and 398513.5.peg.1737 and 398513.5.peg.709 and 398513.5.peg.989.
Boundary reactions, cytosol, leaves the system: 4-Hydroxy-benzyl alcohol; glycolaldehyde; Hydroquinone; Sodium; teichuronic acid (GlcA + GalNac, 45 repeating unit); [ThiS protein].
Boundary reactions, cytosol, both ways: 4,5-dihydroxy-2,3-pentanedione; Produced biomass; Peptidoglycan polymer (n-1 subunits); Thiocarboxy-[ThiS protein].
Boundary reactions, extracellular space, both ways: (S)-propane-1,2-diol; meso-2,6-Diaminoheptanedioate; 4-Aminobenzoate; 5-Methyltetrahydrofolate; 7-Aminoclonazepam; chenodeoxycholate; protein-linked serine or threonine residue (O-glycosylation site); T antigen (core 1); Tn antigen; Acetate; Acetaldehyde; N-acetyl-D-galactosamine; N-acetyl-D-glucosamine; N-acetylneuraminate; L-alanyl-L-aspartate; L-alanyl-L-glutamine; L-alanyl-L-glutamate; L-alanylglycine; L-alanyl-L-histidine; L-alanyl-L-leucine; L-alanyl-L-threonine; 7-Amino Nitrozepam; L-arabinose; Larch arabinogalactan; Arbutin; L-asparagine; Biotin; calcium(2+); Cadmium; cellobiose; L-cysteinylglycine; Chloramphenicol; Cholate; Chloride; Carbon dioxide; Co2+; Core 2; Core 3; Core 4; Core 5; Core 6; Core 7; Core 8; cytosine; Cu2+; Clonazepam; glycochenodeoxycholate; 1,4-Dihydroxy-2-naphthoate; Dimethylamine; Dephospho-CoA; disialyl-T antigen; Ethanol; F1alpha; Fe2+; Fe3+; Folate; Formate; D-Fructose; L-fucose; Fumarate; D-Galactose; galactitol; glycocholate; D-glucose; D-glucuronate; Glycine; Glycyl-L-asparagine; Glycyl-L-aspartate; Glycerol; Gly-Cys; Glycyl-L-glutamine; Glycyl-L-glutamate; Glycylleucine; Glycyl-L-methionine; Glycylphenylalanine; Glycylproline; Glycyl-L-tyrosine; GlcNAc-alpha-1,4-Core 1; GlcNAc-alpha-1,4-Core 2; proton; Water; Hg2+; L-histidine; Hypoxanthine; L-isoleucine; Chicory inulin; potassium; Kestose (2 fru, 1 glc inulin-type fructo-oligosaccharide); Kestopentaose (4 fru, 1 glc inulin-type fructo-oligosaccharide); Kestotetraose (3 fru, 1 glc inulin-type fructo-oligosaccharide); L-lactate; Lactulose; Lactose; L-leucine; Maltose; Maltohexaose; maltotriose; D-Mannose; mannotriose (beta-1,4); Melibiose; D-Methionine; L-methionine; L-methionyl-L-alanine; L-Methionine Sulfoxide; magnesium; Mn2+; Sodium; Nicotinate; Nitrosochloramphenicol; Ammonium; Nitrazepam, Benzalin, Neozepam; O2; oxalate(2-); Lead; L-phenylalanine; hydrogenphosphate; (R)-Pantothenate; Diphosphate; Pyridoxamine; Pyridoxal; Pyridoxine; R406; R788 (Fostamatinib); D-ribose; Riboflavin; L-Rhamnose; sialyl-T antigen; sialyl-Tn antigen; Salicin; Siroheme; sulfate; Stachyose; Succinate; Sucrose; Taurine; taurocholate; taurochenodeoxycholate; Thiamin; Trehalose; L-tryptophan; L-tyrosine; uracil; Uridine; L-valine; Xanthine; aldehydo-D-xylose; Zinc.